Arginine and proline metabolism in Shewanella baltica
Subsystem of Shewanella_baltica_S4_bc04__testmultiplegenomes_RAST_fbamodel_SEED_model (TheMEMOLab/SalmonMicrobialGenomeAtlas_SMGA), a genome-scale metabolic model of Shewanella baltica. It holds 27 reactions and 52 genes.
The model file names no subsystems; reactions are grouped by the subsystem or pathway that their identifiers have in BiGG, VMH, KEGG or MetaCyc, so a group may be only a fragment of its pathway.

- H2O + H+ + Creatinine ⇌ NH3 + N-Methylhydantoin in the cytosol_0. Creatinine iminohydrolase (EC 3.5.4.1, 3.5.4.21), encoded by Shewanella_baltica_S4_bc04__testmultiplegenomes.RAST.CDS.4161.
- Ornithine + H+ → CO2 + Putrescine in the cytosol_0. L ornithine carboxy lyase putrescine forming (EC 4.1.1.17), encoded by Shewanella_baltica_S4_bc04__testmultiplegenomes.RAST.CDS.452 or (Shewanella_baltica_S4_bc04__testmultiplegenomes.RAST.CDS.5194 or Shewanella_baltica_S4_bc04__testmultiplegenomes.RAST.CDS.5193 or Shewanella_baltica_S4_bc04__testmultiplegenomes.RAST.CDS.5192).
- ATP + L-Glutamate + Putrescine → ADP + Phosphate + H+ + gamma-L-Glutamylputrescine in the cytosol_0. glutamate putrescine ligase (EC 6.3.1.11), encoded by Shewanella_baltica_S4_bc04__testmultiplegenomes.RAST.CDS.4344.
- H2O + NADP + gamma-glutamyl-gamma-butyraldehyde → NADPH + 2 H+ + gamma-Glutamyl-GABA in the cytosol_0. gamma-glutamyl-gamma aminobutyric acid dehydrogenase (EC 1.2.1.-), encoded by Shewanella_baltica_S4_bc04__testmultiplegenomes.RAST.CDS.4356 or Shewanella_baltica_S4_bc04__testmultiplegenomes.RAST.CDS.4354 or Shewanella_baltica_S4_bc04__testmultiplegenomes.RAST.CDS.4355.
- H2O + gamma-Glutamyl-GABA ⇌ L-Glutamate + GABA in the cytosol_0. 4-(Glutamylamino)butanoate amidohydrolase (EC 3.5.1.94), encoded by Shewanella_baltica_S4_bc04__testmultiplegenomes.RAST.CDS.4345.
- 2-Oxoglutarate + N2-Succinyl-L-ornithine ⇌ L-Glutamate + N-Succinyl-L-glutamate 5-semialdehyde in the cytosol_0. N2-succinyl-L-ornithine:2-oxoglutarate 5-aminotransferase (EC 2.6.1.13, 2.6.1.81), encoded by Shewanella_baltica_S4_bc04__testmultiplegenomes.RAST.CDS.859.
- ATP + L-Glutamate → ADP + L-Glutamyl 5-phosphate in the cytosol_0. ATP:L-glutamate 5-phosphotransferase (EC 2.7.2.11), encoded by Shewanella_baltica_S4_bc04__testmultiplegenomes.RAST.CDS.5824 or Shewanella_baltica_S4_bc04__testmultiplegenomes.RAST.CDS.1334 or Shewanella_baltica_S4_bc04__testmultiplegenomes.RAST.CDS.1335.
- NADPH + H+ + L-Glutamyl 5-phosphate → NADP + Phosphate + L-Glutamate5-semialdehyde in the cytosol_0. L glutamate 5 semialdehyde NADP plus 5 oxidoreductase phosphorylating (EC 1.2.1.41), encoded by Shewanella_baltica_S4_bc04__testmultiplegenomes.RAST.CDS.1336 or Shewanella_baltica_S4_bc04__testmultiplegenomes.RAST.CDS.5825.
- L-Glutamate5-semialdehyde → H2O + H+ + 1-Pyrroline-5-carboxylate in the cytosol_0. L-glutamate 5-semialdehyde dehydratase (spontaneous), encoded by unknown gene.
- FAD + L-Proline ⇌ FADH2 + 1-Pyrroline-5-carboxylate in the cytosol_0. Proline dehydrogenase (EC 1.5.99.8), encoded by Shewanella_baltica_S4_bc04__testmultiplegenomes.RAST.CDS.4741 or Shewanella_baltica_S4_bc04__testmultiplegenomes.RAST.CDS.4742 or Shewanella_baltica_S4_bc04__testmultiplegenomes.RAST.CDS.4743.
- NADP + L-Proline ⇌ NADPH + 2 H+ + 1-Pyrroline-5-carboxylate in the cytosol_0. L-Proline:NADP+ 5-oxidoreductase (EC 1.5.1.2), encoded by Shewanella_baltica_S4_bc04__testmultiplegenomes.RAST.CDS.4108.
- NAD + L-Proline ⇌ NADH + 2 H+ + 1-Pyrroline-5-carboxylate in the cytosol_0. L-Proline:NAD+ 5-oxidoreductase (EC 1.5.1.2), encoded by Shewanella_baltica_S4_bc04__testmultiplegenomes.RAST.CDS.4108.
- H2O + NAD + L-Glutamate5-semialdehyde → NADH + L-Glutamate + 2 H+ in the cytosol_0. L-Glutamate 5-semialdehyde:NAD+ oxidoreductase (EC 1.2.1.88, 1.5.1.12), encoded by Shewanella_baltica_S4_bc04__testmultiplegenomes.RAST.CDS.4743 or Shewanella_baltica_S4_bc04__testmultiplegenomes.RAST.CDS.4742 or Shewanella_baltica_S4_bc04__testmultiplegenomes.RAST.CDS.4741.
- Acetyl-CoA + L-Glutamate → CoA + H+ + N-Acetyl-L-glutamate in the cytosol_0. Acetyl-CoA:L-glutamate N-acetyltransferase (EC 2.3.1.1), encoded by Shewanella_baltica_S4_bc04__testmultiplegenomes.RAST.CDS.5362 or (Shewanella_baltica_S4_bc04__testmultiplegenomes.RAST.CDS.4635 or Shewanella_baltica_S4_bc04__testmultiplegenomes.RAST.CDS.1150 or Shewanella_baltica_S4_bc04__testmultiplegenomes.RAST.CDS.3330 or Shewanella_baltica_S4_bc04__testmultiplegenomes.RAST.CDS.4193 or Shewanella_baltica_S4_bc04__testmultiplegenomes.RAST.CDS.4792 or Shewanella_baltica_S4_bc04__testmultiplegenomes.RAST.CDS.3680 or Shewanella_baltica_S4_bc04__testmultiplegenomes.RAST.CDS.4076 or Shewanella_baltica_S4_bc04__testmultiplegenomes.RAST.CDS.3983 or Shewanella_baltica_S4_bc04__testmultiplegenomes.RAST.CDS.1159 or Shewanella_baltica_S4_bc04__testmultiplegenomes.RAST.CDS.3394 or Shewanella_baltica_S4_bc04__testmultiplegenomes.RAST.CDS.3679 or Shewanella_baltica_S4_bc04__testmultiplegenomes.RAST.CDS.5571 or Shewanella_baltica_S4_bc04__testmultiplegenomes.RAST.CDS.1056 or Shewanella_baltica_S4_bc04__testmultiplegenomes.RAST.CDS.2530 or Shewanella_baltica_S4_bc04__testmultiplegenomes.RAST.CDS.4194 or Shewanella_baltica_S4_bc04__testmultiplegenomes.RAST.CDS.1158 or Shewanella_baltica_S4_bc04__testmultiplegenomes.RAST.CDS.3389).
- ATP + N-Acetyl-L-glutamate ⇌ ADP + n-acetylglutamyl-phosphate in the cytosol_0. ATP:N-acetyl-L-glutamate 5-phosphotransferase (EC 2.7.2.8), encoded by Shewanella_baltica_S4_bc04__testmultiplegenomes.RAST.CDS.401.
- NADPH + H+ + n-acetylglutamyl-phosphate → NADP + Phosphate + 2-Acetamido-5-oxopentanoate in the cytosol_0. N acetyl L glutamate 5 semialdehyde NADP plus 5 oxidoreductase phosphrylating (EC 1.2.1.38), encoded by Shewanella_baltica_S4_bc04__testmultiplegenomes.RAST.CDS.399 or Shewanella_baltica_S4_bc04__testmultiplegenomes.RAST.CDS.400.
- H2O + N-Succinyl-L-glutamate ⇌ L-Glutamate + Succinate in the cytosol_0. N-succinyl-L-glutamate amidohydrolase (EC 3.5.1.96), encoded by Shewanella_baltica_S4_bc04__testmultiplegenomes.RAST.CDS.3001.
- H2O + NAD + N-Succinyl-L-glutamate 5-semialdehyde → NADH + 2 H+ + N-Succinyl-L-glutamate in the cytosol_0. N-succinyl-L-glutamate 5-semialdehyde:NAD+ oxidoreductase (EC 1.2.1.-, 1.2.1.71), encoded by Shewanella_baltica_S4_bc04__testmultiplegenomes.RAST.CDS.861.
- L-Arginine + H+ → CO2 + Agmatine in the cytosol_0. L arginine carboxy lyase agmatine forming (EC 4.1.1.19), encoded by Shewanella_baltica_S4_bc04__testmultiplegenomes.RAST.CDS.3449.
- H2O + Agmatine → NH3 + N-Carbamoylputrescine in the cytosol_0. Agmatine iminohydrolase (EC 3.5.3.12), encoded by Shewanella_baltica_S4_bc04__testmultiplegenomes.RAST.CDS.1584.
- L-Arginine + Succinyl-CoA → CoA + H+ + N2-Succinyl-L-arginine in the cytosol_0. succinyl-CoA:L-arginine N2-succinyltransferase (EC 2.3.1.109), encoded by Shewanella_baltica_S4_bc04__testmultiplegenomes.RAST.CDS.860.
- 2 H2O + 2 H+ + N2-Succinyl-L-arginine → CO2 + 2 NH3 + N2-Succinyl-L-ornithine in the cytosol_0. N2-succinyl-L-arginine iminohydrolase (decarboxylating) (EC 2.6.1.69, 3.5.3.23), encoded by Shewanella_baltica_S4_bc04__testmultiplegenomes.RAST.CDS.2546.
- H2O + NADP + 4-Aminobutanal → NADPH + 2 H+ + GABA in the cytosol_0. 4-Aminobutyraldehyde:NAD+ oxidoreductase (EC 1.2.1.3), encoded by Shewanella_baltica_S4_bc04__testmultiplegenomes.RAST.CDS.5557 or Shewanella_baltica_S4_bc04__testmultiplegenomes.RAST.CDS.4558 or Shewanella_baltica_S4_bc04__testmultiplegenomes.RAST.CDS.4559.
- H2O + NAD + 4-Aminobutanal → NADH + 2 H+ + GABA in the cytosol_0. 4-aminobutanal:NAD+ 1-oxidoreductase (EC 1.2.1.-, 1.2.1.19, 1.2.1.3), encoded by Shewanella_baltica_S4_bc04__testmultiplegenomes.RAST.CDS.4558 or Shewanella_baltica_S4_bc04__testmultiplegenomes.RAST.CDS.5557 or Shewanella_baltica_S4_bc04__testmultiplegenomes.RAST.CDS.4559.
- H2O + NAD + gamma-glutamyl-gamma-butyraldehyde → NADH + 2 H+ + gamma-Glutamyl-GABA in the cytosol_0. rxn05126 (EC 1.2.1.-), encoded by Shewanella_baltica_S4_bc04__testmultiplegenomes.RAST.CDS.4355 or Shewanella_baltica_S4_bc04__testmultiplegenomes.RAST.CDS.4356 or Shewanella_baltica_S4_bc04__testmultiplegenomes.RAST.CDS.4354.
- H2O + 3 H+ + Allophanate → 2 CO2 + 2 NH3 in the cytosol_0. Urea-1-carboxylate amidohydrolase (EC 3.5.1.54), encoded by Shewanella_baltica_S4_bc04__testmultiplegenomes.RAST.CDS.14.
- Ornithine + Carbamoylphosphate → Phosphate + H+ + Citrulline in the cytosol_0. Carbamoyl-phosphate:L-ornithine carbamoyltransferase (EC 2.1.3.3), encoded by Shewanella_baltica_S4_bc04__testmultiplegenomes.RAST.CDS.402.